One subsystem of EMBL GEMs Methylobacterium populi BJ001, a genome-scale metabolic model of Methylobacterium populi BJ001: 3 reactions and 5 genes.
The model file names no subsystems; reactions are grouped by the subsystem or pathway that their identifiers have in BiGG, VMH, KEGG or MetaCyc, so a group may be only a fragment of its pathway.

reaction | equation | compartment | EC | gene rule | PMID
Alcohol dehydrogenase  glycerol  NADP | D-Glyceraldehyde + H+ + NADPH => Glycerol + NADP+ | cytosol | 1.1.1.72 | MPOP_RS21290 or MPOP_RS25540 | -
Dihydroxyacetone kinase | ATP + Dihydroxyacetone => ADP + Dihydroxyacetone phosphate + H+ | cytosol | 2.7.1.29 | MPOP_RS04855 | -
D-Glyceraldehyde dehydrogenase | D-Glyceraldehyde + H2O + NAD+ => (R)-Glycerate + 2 H+ + NADH | cytosol | 1.2.1.3 | MPOP_RS06255 or adh | -

Genes: MPOP_RS21290, MPOP_RS25540, MPOP_RS04855, MPOP_RS06255, adh

Subsystem: Glycerolipid metabolism